Urea cycle in Enterococcus faecalis T21
Subsystem of AGORA2 Enterococcus faecalis T21, a genome-scale metabolic model of Enterococcus faecalis T21, version 2.01. It holds 4 reactions and 2 genes.

1. L-Glutamate 5-Semialdehyde Dehydratase (Spontaneous)
   L-Glutamate 5-semialdehyde => 1-Pyrroline-5-carboxylate + Water + proton  (cytosol)

2. ornithine carbamoyltransferase, EC 2.1.3.3
   Carbamoyl phosphate + Ornithine <=> L-citrulline + proton + hydrogenphosphate  (cytosol)
   Genes: 1158669.3.147_21.peg or 1158669.3.2187_21.peg

3. Ornithine Decarboxylase, EC 4.1.1.17
   proton + Ornithine => Carbon dioxide + Putrescine  (cytosol)

4. Spermidine Synthase, EC 2.5.1.16
   S-Adenosylmethioninamine + Putrescine => 5-Methylthioadenosine + proton + Spermidine  (cytosol)